Cardiolipin Biosynthesis CL(20:5(5Z,8Z,11Z,14Z,17Z)/20:2(11Z,14Z)/22:6(4Z,7Z,10Z,13Z,16Z,19Z)/16:0) (PW336008)

Organism: Mus musculus
Category: Metabolic
Propagated by homology from PW249102

Description
Cardiolipin (CL) is an important component of the inner mitochondrial membrane where it constitutes about 20% of the total lipid composition. It is essential for the optimal function of numerous enzymes that are involved in mitochondrial energy metabolism (Wikipedia). Cardiolipin biosynthesis occurs mainly in the mitochondria, but there also exists an alternative synthesis route for CDP-diacylglycerol that takes place in the endoplasmic reticulum. This second route may supplement this pathway. All membrane-localized enzymes are coloured dark green in the image. First, dihydroxyacetone phosphate (or glycerone phosphate) from glycolysis is used by the cytosolic enzyme glycerol-3-phosphate dehydrogenase [NAD(+)] to synthesize sn-glycerol 3-phosphate. Second, the mitochondrial outer membrane enzyme glycerol-3-phosphate acyltransferase esterifies an acyl-group to the sn-1 position of sn-glycerol 3-phosphate to form 1-acyl-sn-glycerol 3-phosphate (lysophosphatidic acid or LPA). Third, the enzyme 1-acyl-sn-glycerol-3-phosphate acyltransferase converts LPA into phosphatidic acid (PA or 1,2-diacyl-sn-glycerol 3-phosphate) by esterifying an acyl-group to the sn-2 position of the glycerol backbone. PA is then transferred to the inner mitochondrial membrane to continue cardiolipin synthesis. Fourth, magnesium-dependent phosphatidate cytidylyltransferase catalyzes the conversion of PA into CDP-diacylglycerol. Fifth, CDP-diacylglycerol--glycerol-3-phosphate 3-phosphatidyltransferase synthesizes phosphatidylglycerophosphate (PGP). Sixth, phosphatidylglycerophosphatase and protein-tyrosine phosphatase dephosphorylates PGP to form phosphatidylglycerol (PG). Last, cardiolipin synthase catalyzes the synthesis of cardiolipin by transferring a phosphatidyl group from a second CDP-diacylglycerol to PG. It requires a divalent metal cation cofactor.

Reactions among these elements
1. Dihydroxyacetone phosphate + NADH => Glycerol 3-phosphate + NAD; catalyst: Glycerol-3-phosphate dehydrogenase [NAD(+)], cytoplasmic (Gpd1)
2. Eicosapentaenoyl-CoA + Glycerol 3-phosphate => Coenzyme A + LysoPA(20:5(5Z,8Z,11Z,14Z,17Z)/0:0); catalyst: Glycerol-3-phosphate acyltransferase (Gpam)

Proteins
Glycerol-3-phosphate dehydrogenase [NAD(+)], cytoplasmic (Gpd1, P13707); Glycerol-3-phosphate dehydrogenase [NAD(+)], cytoplasmic (Gpd1, Q5DTS5); 1-Acyl-sn-glycerol-3-phosphate acyltransferase epsilon (Agpat5, Q9D1E8); 1-acyl-sn-glycerol-3-phosphate acyltransferase epsilon (Agpat5, Q8CGN6); Phosphatidate cytidylyltransferase 2 (Cds2, Q99L43); Phosphatidate cytidylyltransferase 2 (Cds2, Q6NSU1); CDP-diacylglycerol--glycerol-3-phosphate 3-phosphatidyltransferase, mitochondrial (Pgs1, Q8BHF7); CDP-diacylglycerol--glycerol-3-phosphate 3-phosphatidyltransferase, mitochondrial (Pgs1, Q8R4R7); Phosphatidylglycerophosphatase and protein-tyrosine phosphatase 1 (Ptpmt1, Q66GT5); Phosphatidylglycerophosphatase and protein-tyrosine phosphatase 1 (Ptpmt1, Q9D622); Glycerol-3-phosphate acyltransferase; Cardiolipin synthase

Genes in the diagram
Gpam, Crls1

Metabolites
CDP-DG(22:6(4Z,7Z,10Z,13Z,16Z,19Z)/16:0); Coenzyme A; Cytidine monophosphate; Cytidine triphosphate; Dihydroxyacetone phosphate; Eicosadienoyl-CoA; Eicosapentaenoyl-CoA; Glycerol 3-phosphate; Hydrogen Ion; LysoPA(20:5(5Z,8Z,11Z,14Z,17Z)/0:0); NAD; NADH; PA(20:5(5Z,8Z,11Z,14Z,17Z)/20:2(11Z,14Z)); PG(16:0/16:0); Phosphate; Pyrophosphate; Water